A KEGG organism pathway
Organism: Prevotella denticola (Prokaryotes > Bacteria > Bacteroidota > Prevotella)
Projected from a reference pathway through KEGG orthologs, so not all of it need apply to this organism.

[Reaction sequence 1]
(1) Acetyl-[acyl-carrier protein] + Malonyl-[acyl-carrier protein] => Acetoacetyl-[acp]. Acetyl-[acyl-carrier protein] + Malonyl-[acyl-carrier protein] <=> Acetoacetyl-[acp] + CO2 + Acyl-carrier protein (R04355, EC 2.3.1.179, 2.3.1.41). Catalysed by 3-oxoacyl-[acyl-carrier-protein] synthase I: HMPREF9137_2056, HMPREF9137_2064; 3-oxoacyl-[acyl-carrier-protein] synthase II: fabF (HMPREF9137_0496), HMPREF9137_2066.
(2) Acetoacetyl-[acp] => (3R)-3-Hydroxybutanoyl-[acyl-carrier protein]. (3R)-3-Hydroxybutanoyl-[acyl-carrier protein] + NADP+ <=> Acetoacetyl-[acp] + NADPH + H+ (R04533, EC 1.1.1.100). Catalysed by 3-oxoacyl-[acyl-carrier protein] reductase: fabG (HMPREF9137_0173), HMPREF9137_2055.
(3) (3R)-3-Hydroxybutanoyl-[acyl-carrier protein] => But-2-enoyl-[acyl-carrier protein]. (3R)-3-Hydroxybutanoyl-[acyl-carrier protein] <=> But-2-enoyl-[acyl-carrier protein] + H2O (R04428, EC 4.2.1.59). Catalysed by UDP-3-O-[3-hydroxymyristoyl] N-acetylglucosamine deacetylase / 3-hydroxyacyl-[acyl-carrier-protein] dehydratase: fabZ (HMPREF9137_0004).
(4) But-2-enoyl-[acyl-carrier protein] => Butyryl-[acp]. Butyryl-[acp] + NAD+ <=> But-2-enoyl-[acyl-carrier protein] + NADH + H+ (R04429, EC 1.3.1.9). Catalysed by enoyl-[acyl-carrier protein] reductase I: HMPREF9137_0362. Alternatively: Butyryl-[acp] + NADP+ <=> But-2-enoyl-[acyl-carrier protein] + NADPH + H+ (R04430, EC 1.3.1.10). Catalysed by enoyl-[acyl-carrier protein] reductase I: HMPREF9137_0362.
(5) Butyryl-[acp] + Malonyl-[acyl-carrier protein] => 3-Oxohexanoyl-[acp]. Butyryl-[acp] + Malonyl-[acyl-carrier protein] <=> 3-Oxohexanoyl-[acp] + CO2 + Acyl-carrier protein (R04952, EC 2.3.1.179, 2.3.1.41). Catalysed by 3-oxoacyl-[acyl-carrier-protein] synthase I: HMPREF9137_2056, HMPREF9137_2064; 3-oxoacyl-[acyl-carrier-protein] synthase II: fabF, HMPREF9137_2066.
(6) 3-Oxohexanoyl-[acp] => (3R)-3-Hydroxyhexanoyl-[acyl-carrier protein]. (3R)-3-Hydroxyhexanoyl-[acyl-carrier protein] + NADP+ <=> 3-Oxohexanoyl-[acp] + NADPH + H+ (R04953, EC 1.1.1.100). Catalysed by 3-oxoacyl-[acyl-carrier protein] reductase: fabG, HMPREF9137_2055.
(7) (3R)-3-Hydroxyhexanoyl-[acyl-carrier protein] => trans-Hex-2-enoyl-[acp]. (3R)-3-Hydroxyhexanoyl-[acyl-carrier protein] <=> trans-Hex-2-enoyl-[acp] + H2O (R04954, EC 4.2.1.59). Catalysed by UDP-3-O-[3-hydroxymyristoyl] N-acetylglucosamine deacetylase / 3-hydroxyacyl-[acyl-carrier-protein] dehydratase: fabZ.
(8) trans-Hex-2-enoyl-[acp] => Hexanoyl-[acp]. Hexanoyl-[acp] + NAD+ <=> trans-Hex-2-enoyl-[acp] + NADH + H+ (R04955, EC 1.3.1.9). Catalysed by enoyl-[acyl-carrier protein] reductase I: HMPREF9137_0362. Alternatively: Hexanoyl-[acp] + NADP+ <=> trans-Hex-2-enoyl-[acp] + NADPH + H+ (R04956, EC 1.3.1.10). Catalysed by enoyl-[acyl-carrier protein] reductase I: HMPREF9137_0362.
(9) Hexanoyl-[acp] + Malonyl-[acyl-carrier protein] => 3-Oxooctanoyl-[acp]. Hexanoyl-[acp] + Malonyl-[acyl-carrier protein] <=> 3-Oxooctanoyl-[acp] + CO2 + Acyl-carrier protein (R04957, EC 2.3.1.179, 2.3.1.41). Catalysed by 3-oxoacyl-[acyl-carrier-protein] synthase I: HMPREF9137_2056, HMPREF9137_2064; 3-oxoacyl-[acyl-carrier-protein] synthase II: fabF, HMPREF9137_2066.
(10) 3-Oxooctanoyl-[acp] => (3R)-3-Hydroxyoctanoyl-[acyl-carrier protein]. (3R)-3-Hydroxyoctanoyl-[acyl-carrier protein] + NADP+ <=> 3-Oxooctanoyl-[acp] + NADPH + H+ (R04536, EC 1.1.1.100). Catalysed by 3-oxoacyl-[acyl-carrier protein] reductase: fabG, HMPREF9137_2055.
(11) (3R)-3-Hydroxyoctanoyl-[acyl-carrier protein] => trans-Oct-2-enoyl-[acp]. (3R)-3-Hydroxyoctanoyl-[acyl-carrier protein] <=> trans-Oct-2-enoyl-[acp] + H2O (R04537, EC 4.2.1.59). Catalysed by UDP-3-O-[3-hydroxymyristoyl] N-acetylglucosamine deacetylase / 3-hydroxyacyl-[acyl-carrier-protein] dehydratase: fabZ.
(12) trans-Oct-2-enoyl-[acp] => Octanoyl-[acp]. Octanoyl-[acp] + NAD+ <=> trans-Oct-2-enoyl-[acp] + NADH + H+ (R04958, EC 1.3.1.9). Catalysed by enoyl-[acyl-carrier protein] reductase I: HMPREF9137_0362. Alternatively: Octanoyl-[acp] + NADP+ <=> trans-Oct-2-enoyl-[acp] + NADPH + H+ (R04959, EC 1.3.1.10). Catalysed by enoyl-[acyl-carrier protein] reductase I: HMPREF9137_0362.
(13) Octanoyl-[acp] + Malonyl-[acyl-carrier protein] => 3-Oxodecanoyl-[acp]. Octanoyl-[acp] + Malonyl-[acyl-carrier protein] <=> 3-Oxodecanoyl-[acp] + CO2 + Acyl-carrier protein (R04960, EC 2.3.1.179, 2.3.1.41). Catalysed by 3-oxoacyl-[acyl-carrier-protein] synthase I: HMPREF9137_2056, HMPREF9137_2064; 3-oxoacyl-[acyl-carrier-protein] synthase II: fabF, HMPREF9137_2066.
(14) 3-Oxodecanoyl-[acp] => (3R)-3-Hydroxydecanoyl-[acyl-carrier protein]. (3R)-3-Hydroxydecanoyl-[acyl-carrier protein] + NADP+ <=> 3-Oxodecanoyl-[acp] + NADPH (R04534, EC 1.1.1.100). Catalysed by 3-oxoacyl-[acyl-carrier protein] reductase: fabG, HMPREF9137_2055.
(15) (3R)-3-Hydroxydecanoyl-[acyl-carrier protein] => trans-Dec-2-enoyl-[acp]. (3R)-3-Hydroxydecanoyl-[acyl-carrier protein] <=> trans-Dec-2-enoyl-[acp] + H2O (R04535, EC 4.2.1.59). Catalysed by UDP-3-O-[3-hydroxymyristoyl] N-acetylglucosamine deacetylase / 3-hydroxyacyl-[acyl-carrier-protein] dehydratase: fabZ.
(16) trans-Dec-2-enoyl-[acp] => Decanoyl-[acp]. Decanoyl-[acp] + NAD+ <=> trans-Dec-2-enoyl-[acp] + NADH + H+ (R04961, EC 1.3.1.9). Catalysed by enoyl-[acyl-carrier protein] reductase I: HMPREF9137_0362. Alternatively: Decanoyl-[acp] + NADP+ <=> trans-Dec-2-enoyl-[acp] + NADPH + H+ (R04962, EC 1.3.1.10). Catalysed by enoyl-[acyl-carrier protein] reductase I: HMPREF9137_0362.
(17) Decanoyl-[acp] + Malonyl-[acyl-carrier protein] => 3-Oxododecanoyl-[acp]. Decanoyl-[acp] + Malonyl-[acyl-carrier protein] <=> 3-Oxododecanoyl-[acp] + CO2 + Acyl-carrier protein (R04963, EC 2.3.1.179, 2.3.1.41). Catalysed by 3-oxoacyl-[acyl-carrier-protein] synthase I: HMPREF9137_2056, HMPREF9137_2064; 3-oxoacyl-[acyl-carrier-protein] synthase II: fabF, HMPREF9137_2066.
(18) 3-Oxododecanoyl-[acp] => (3R)-3-Hydroxydodecanoyl-[acyl-carrier protein]. (3R)-3-Hydroxydodecanoyl-[acyl-carrier protein] + NADP+ <=> 3-Oxododecanoyl-[acp] + NADPH + H+ (R04964, EC 1.1.1.100). Catalysed by 3-oxoacyl-[acyl-carrier protein] reductase: fabG, HMPREF9137_2055.
(19) (3R)-3-Hydroxydodecanoyl-[acyl-carrier protein] => trans-Dodec-2-enoyl-[acp]. (3R)-3-Hydroxydodecanoyl-[acyl-carrier protein] <=> trans-Dodec-2-enoyl-[acp] + H2O (R04965, EC 4.2.1.59). Catalysed by UDP-3-O-[3-hydroxymyristoyl] N-acetylglucosamine deacetylase / 3-hydroxyacyl-[acyl-carrier-protein] dehydratase: fabZ.
(20) trans-Dodec-2-enoyl-[acp] => Dodecanoyl-[acyl-carrier protein]. Dodecanoyl-[acyl-carrier protein] + NAD+ <=> trans-Dodec-2-enoyl-[acp] + NADH + H+ (R04724, EC 1.3.1.9). Catalysed by enoyl-[acyl-carrier protein] reductase I: HMPREF9137_0362. Alternatively: Dodecanoyl-[acyl-carrier protein] + NADP+ <=> trans-Dodec-2-enoyl-[acp] + NADPH + H+ (R04725, EC 1.3.1.10). Catalysed by enoyl-[acyl-carrier protein] reductase I: HMPREF9137_0362.
(21) Dodecanoyl-[acyl-carrier protein] + Malonyl-[acyl-carrier protein] => 3-Oxotetradecanoyl-[acp]. Dodecanoyl-[acyl-carrier protein] + Malonyl-[acyl-carrier protein] <=> 3-Oxotetradecanoyl-[acp] + CO2 + Acyl-carrier protein (R04726, EC 2.3.1.179, 2.3.1.41). Catalysed by 3-oxoacyl-[acyl-carrier-protein] synthase I: HMPREF9137_2056, HMPREF9137_2064; 3-oxoacyl-[acyl-carrier-protein] synthase II: fabF, HMPREF9137_2066.
(22) 3-Oxotetradecanoyl-[acp] => (3R)-3-Hydroxytetradecanoyl-[acyl-carrier protein]. (3R)-3-Hydroxytetradecanoyl-[acyl-carrier protein] + NADP+ <=> 3-Oxotetradecanoyl-[acp] + NADPH + H+ (R04566, EC 1.1.1.100). Catalysed by 3-oxoacyl-[acyl-carrier protein] reductase: fabG, HMPREF9137_2055.
(23) (3R)-3-Hydroxytetradecanoyl-[acyl-carrier protein] => trans-Tetradec-2-enoyl-[acp]. (3R)-3-Hydroxytetradecanoyl-[acyl-carrier protein] <=> trans-Tetradec-2-enoyl-[acp] + H2O (R04568, EC 4.2.1.59). Catalysed by UDP-3-O-[3-hydroxymyristoyl] N-acetylglucosamine deacetylase / 3-hydroxyacyl-[acyl-carrier-protein] dehydratase: fabZ.
(24) trans-Tetradec-2-enoyl-[acp] => Tetradecanoyl-[acp]. Tetradecanoyl-[acp] + NAD+ <=> trans-Tetradec-2-enoyl-[acp] + NADH + H+ (R04966, EC 1.3.1.9). Catalysed by enoyl-[acyl-carrier protein] reductase I: HMPREF9137_0362. Alternatively: Tetradecanoyl-[acp] + NADP+ <=> trans-Tetradec-2-enoyl-[acp] + NADPH + H+ (R04967, EC 1.3.1.10). Catalysed by enoyl-[acyl-carrier protein] reductase I: HMPREF9137_0362.
(25) Tetradecanoyl-[acp] + Malonyl-[acyl-carrier protein] => 3-Oxohexadecanoyl-[acp]. Tetradecanoyl-[acp] + Malonyl-[acyl-carrier protein] <=> 3-Oxohexadecanoyl-[acp] + CO2 + Acyl-carrier protein (R04968, EC 2.3.1.179, 2.3.1.41). Catalysed by 3-oxoacyl-[acyl-carrier-protein] synthase I: HMPREF9137_2056, HMPREF9137_2064; 3-oxoacyl-[acyl-carrier-protein] synthase II: fabF, HMPREF9137_2066.
(26) 3-Oxohexadecanoyl-[acp] => (3R)-3-Hydroxypalmitoyl-[acyl-carrier protein]. (3R)-3-Hydroxypalmitoyl-[acyl-carrier protein] + NADP+ <=> 3-Oxohexadecanoyl-[acp] + NADPH + H+ (R04543, EC 1.1.1.100). Catalysed by 3-oxoacyl-[acyl-carrier protein] reductase: fabG, HMPREF9137_2055.
(27) (3R)-3-Hydroxypalmitoyl-[acyl-carrier protein] => trans-Hexadec-2-enoyl-[acp]. (3R)-3-Hydroxypalmitoyl-[acyl-carrier protein] <=> trans-Hexadec-2-enoyl-[acp] + H2O (R04544, EC 4.2.1.59). Catalysed by UDP-3-O-[3-hydroxymyristoyl] N-acetylglucosamine deacetylase / 3-hydroxyacyl-[acyl-carrier-protein] dehydratase: fabZ.
(28) trans-Hexadec-2-enoyl-[acp] => Hexadecanoyl-[acp]. Hexadecanoyl-[acp] + NAD+ <=> trans-Hexadec-2-enoyl-[acp] + NADH + H+ (R04969, EC 1.3.1.9). Catalysed by enoyl-[acyl-carrier protein] reductase I: HMPREF9137_0362. Alternatively: Hexadecanoyl-[acp] + NADP+ <=> trans-Hexadec-2-enoyl-[acp] + NADPH + H+ (R04970, EC 1.3.1.10). Catalysed by enoyl-[acyl-carrier protein] reductase I: HMPREF9137_0362.

[Reaction sequence 2 (genes listed for only part of it)]
(1) Acetyl-CoA => Malonyl-CoA. Reaction R00742. No gene is listed for this step.
(2) Malonyl-CoA => Malonyl-[acyl-carrier protein]. Malonyl-CoA + Acyl-carrier protein <=> CoA + Malonyl-[acyl-carrier protein] (R01626, EC 2.3.1.39). Catalysed by [acyl-carrier-protein] S-malonyltransferase: fabD (HMPREF9137_1911).
(3) From the substrate of step 1: Acetyl-CoA => Acetyl-[acyl-carrier protein]. Reaction R01624. No gene is listed for this step.
(4) Acetyl-[acyl-carrier protein] + Malonyl-[acyl-carrier protein] => Acetoacetyl-[acp]. Reaction R04355 (HMPREF9137_2056, HMPREF9137_2064, fabF, HMPREF9137_2066), as in step 1 of reaction sequence 1.
Alternative to steps 3-4: Acetyl-CoA + Malonyl-[acyl-carrier protein] => Acetoacetyl-[acp]. Acetyl-CoA + Malonyl-[acyl-carrier protein] <=> Acetoacetyl-[acp] + CoA + CO2 (R10707, EC 2.3.1.180). Catalysed by 3-oxoacyl-[acyl-carrier-protein] synthase III: fabHA (HMPREF9137_0274), HMPREF9137_1626.

[Further reactions]
Hexadecanoic acid => Palmitoyl-CoA. ATP + Hexadecanoic acid + CoA <=> AMP + Palmitoyl-CoA + Diphosphate (R01280, EC 6.2.1.3). Catalysed by long-chain-fatty-acid---CoA ligase: HMPREF9137_0351, HMPREF9137_1306, HMPREF9137_1307.
Hexadecanoyl-[acp] => 3-Oxostearoyl-[acp]. Hexadecanoyl-[acp] + Malonyl-[acyl-carrier protein] <=> 3-Oxostearoyl-[acp] + Acyl-carrier protein + CO2 (R07762, EC 2.3.1.179, 2.3.1.41). Catalysed by 3-oxoacyl-[acyl-carrier-protein] synthase I: HMPREF9137_2056, HMPREF9137_2064; 3-oxoacyl-[acyl-carrier-protein] synthase II: fabF, HMPREF9137_2066.
3-Oxostearoyl-[acp] => (3R)-3-Hydroxyoctadecanoyl-[acyl-carrier protein]. 3-Oxostearoyl-[acp] + NADPH + H+ <=> (3R)-3-Hydroxyoctadecanoyl-[acyl-carrier protein] + NADP+ (R07763, EC 1.1.1.100). Catalysed by 3-oxoacyl-[acyl-carrier protein] reductase: fabG, HMPREF9137_2055.
(2E)-Octadecenoyl-[acp] => Octadecanoyl-[acyl-carrier protein]. (2E)-Octadecenoyl-[acp] + NADH + H+ <=> Octadecanoyl-[acyl-carrier protein] + NAD+ (R07765, EC 1.3.1.9). Catalysed by enoyl-[acyl-carrier protein] reductase I: HMPREF9137_0362.

The pathway described above: Fatty acid metabolism - Prevotella denticola
KEGG pathway pdn01212
Class: Pathway map

[Modules complete in this genome]
beta-Oxidation, acyl-CoA synthesis (M00086)
Fatty acid biosynthesis, elongation (M00083)
